One subsystem of NP_bin_67_pep (JianfengLiu1/Biohydrogen_GEMs_iMeta), a genome-scale metabolic model of an organism or community that the file does not name: 3 reactions and 1 gene.
The model file names no subsystems; reactions are grouped by the subsystem or pathway that their identifiers have in BiGG, VMH, KEGG or MetaCyc, so a group may be only a fragment of its pathway.

1. L-2,3,4,5-tetrahydrodipicolinate N2-acetyltransferase, EC 2.3.1.-, 2.3.1.89
   Acetyl-CoA + H2O + 2,3,4,5-Tetrahydrodipicolinate <=> CoA + N-Acetyl-L-2-amino-6-oxopimelate  (cytosol)

2. E N-acetyl-L,L-diaminopimelate aminotransferase, EC 2.6.1.-
   L-Glutamate + N-Acetyl-L-2-amino-6-oxopimelate <=> 2-Oxoglutarate + N6-Acetyl-LL-2,6-diaminoheptanedioate  (cytosol)
   Genes: NP_bin_67_GM001262

3. N-acetyl-L,L-diaminopimelate deacetylase, EC 3.5.1.47
   H2O + N6-Acetyl-LL-2,6-diaminoheptanedioate <=> LL-2,6-Diaminoheptanedioate + Acetate  (cytosol)

Subsystem: Lysine biosynthesis